AGORA2 Comamonas testosteroni KF 1: Alanine and aspartate metabolism
Organism: Comamonas testosteroni KF 1
9 reactions and 20 genes.

reaction | equation | compartment | EC | gene rule | PMID
ALAR: Alanine Racemase | L-alanine <-> D-alanine | cytosol | 5.1.1.1 | CTESDRAFT_RS24605 | -
ALAALA: D-alanine--D-alanine ligase (EC 6.3.2.4) | 2 D-alanine + ATP -> ADP + D-Alanyl-D-alanine + H+ + phosphate | cytosol | 6.3.2.4 | - | -
DAAD: D-Amino acid dehydrogenase | D-alanine + FAD + H2O -> FADH2 + Ammonium + Pyruvate | cytosol | 1.4.99.1 | CTESDRAFT_RS25170 or CTESDRAFT_RS25245 or CTESDRAFT_RS20225 | -
L_ALAOPAT: ala-L[c]:3-oxopropanoate aminotransferase | 2-methyl-3-oxopropanoate + L-alanine <-> (S)-3-aminoisobutyric acid + Pyruvate | cytosol | 2.6.1.18 | CTESDRAFT_RS25965 | -
r0127: L-Asparagine Amidohydrolase / Cyanoamino Acid Metabolism / Nitrogen Metabolism Ec:3.5.1.1 Ec:3.5.1.38 | L-asparagine + H2O -> L-aspartate + Ammonium | cytosol | 3.5.1.38 | CTESDRAFT_RS08960 or CTESDRAFT_RS23475 | -
ARGSS: Argininosuccinate Synthase | L-aspartate + ATP + L-citrulline -> AMP + N(omega)-(L-Arginino)succinate + H+ + Diphosphate | cytosol | 6.3.4.5 | CTESDRAFT_RS17880 | -
ARGSL: Argininosuccinate Lyase | N(omega)-(L-Arginino)succinate <-> L-arginine + Fumarate | cytosol | 4.3.2.1 | CTESDRAFT_RS20340 or CTESDRAFT_RS11460 | -
ASPT: L-aspartase | L-aspartate -> Fumarate + Ammonium | cytosol | 4.3.1.1 | CTESDRAFT_RS26310 or CTESDRAFT_RS27165 | -
ASPTA: Aspartate Transaminase | 2-Oxoglutarate + L-aspartate <-> L-glutamate + Oxaloacetate | cytosol | 2.6.1.1 | CTESDRAFT_RS23385 or CTESDRAFT_RS19855 or CTESDRAFT_RS03945 or CTESDRAFT_RS09165 or CTESDRAFT_RS08810 or CTESDRAFT_RS22490 or CTESDRAFT_RS11310 or CTESDRAFT_RS20605 | -

Genes: CTESDRAFT_RS24605, CTESDRAFT_RS20340, CTESDRAFT_RS11460, CTESDRAFT_RS17880, CTESDRAFT_RS26310, CTESDRAFT_RS27165, CTESDRAFT_RS23385, CTESDRAFT_RS19855, CTESDRAFT_RS03945, CTESDRAFT_RS09165, CTESDRAFT_RS08810, CTESDRAFT_RS22490, CTESDRAFT_RS11310, CTESDRAFT_RS20605, CTESDRAFT_RS25170, CTESDRAFT_RS25245, CTESDRAFT_RS20225, CTESDRAFT_RS25965, CTESDRAFT_RS08960, CTESDRAFT_RS23475